# Tyrosine metabolism - Acinetobacter sp. LF10
KEGG pathway aclf00350
Organism: Acinetobacter sp. LF10 (Prokaryotes > Bacteria > other Gammaproteobacteria > Acinetobacter)
The steps and any description are KEGG's general ones. This genome's genes are matched to them by orthology.
Only part of this genome's gene assignments is listed here.
Class: Metabolism > Amino acid metabolism

Reactions:
* L-Tyrosine <=> 3-(4-Hydroxyphenyl)pyruvate. L-Tyrosine + 2-Oxoglutarate <=> 3-(4-Hydroxyphenyl)pyruvate + L-Glutamate (R00734, EC 2.6.1.9). Catalysed by histidinol-phosphate aminotransferase: hisC (ACN19N_02930).
* 4-Maleylacetoacetate <=> 4-Fumarylacetoacetate (R03181, EC 5.2.1.2). Catalysed by maleylacetoacetate isomerase: maiA (ACN19N_08700).
* 3,4-Dihydroxyphenylethyleneglycol <=> 3,4-Dihydroxymandelaldehyde. 3,4-Dihydroxyphenylethyleneglycol + NAD+ <=> 3,4-Dihydroxymandelaldehyde + NADH + H+ (R04880, EC 1.1.1.1). Catalysed by S-(hydroxymethyl)glutathione dehydrogenase / alcohol dehydrogenase: ACN19N_15905.
